One subsystem of AGORA2 Streptococcus agalactiae STIR CD 28, a genome-scale metabolic model of Streptococcus agalactiae STIR CD 28, version 2.01: 7 reactions and 14 genes.

reaction | equation | compartment | EC | gene rule | PMID
(2E,6E)-farnesyl-diphosphate diphosphate-lyase(alpha-farnesene-forming) | Farnesyl diphosphate ⇌ alpha-Farnesene + Diphosphate | cytosol | - | WP_001269902.1 or SAG0132_RS113690 | -
Hydroxymethylglutaryl CoA reductase (ir) | 2 H+ + Hydroxymethylglutaryl-CoA + 2 NADH → CoA + (R)-mevalonate + 2 NAD+ | cytosol | 1.1.1.88 | SAG0132_RS114000 | -
Mevalonate Kinase (ATP) Cytosol | ATP + (R)-mevalonate → (R)-5-phosphonatomevalonate(3-) + ADP + H+ | cytosol | - | (WP_000659719.1 or SAG0132_RS113955) or (SAG0132_RS116735 or WP_000164273.1) | -
Phosphomevalonate Kinase, Cytosol | (R)-5-phosphonatomevalonate(3-) + ATP → (R)-5-Diphosphomevalonate + ADP | cytosol | - | SAG0132_RS113965 or WP_000241520.1 | -
Diphosphomevalonate Decarboxylase, Cytosol | (R)-5-Diphosphomevalonate + ATP → ADP + CO2 + Isopentenyl diphosphate + phosphate | cytosol | - | SAG0132_RS113960 or WP_000348826.1 | -
Isopentenyl-Diphosphate D-Isomerase | Isopentenyl diphosphate ⇌ Dimethylallyl diphosphate | cytosol | 5.3.3.2 | SAG0132_RS113970 | -
Hydroxymethylglutaryl CoA synthase | CoA + H+ + Hydroxymethylglutaryl-CoA ⇌ Acetoacetyl-CoA + Acetyl-CoA + H2O | cytosol | 2.3.3.10 | WP_001244949.1 or SAG0132_RS114005 | -

Genes: SAG0132_RS113960, WP_000348826.1, WP_001269902.1, SAG0132_RS113690, SAG0132_RS114000, WP_001244949.1, SAG0132_RS114005, SAG0132_RS113970, WP_000659719.1, SAG0132_RS113955, SAG0132_RS116735, WP_000164273.1, SAG0132_RS113965, WP_000241520.1

Subsystem: Squalene and cholesterol synthesis